maintenance in Arabidopsis thaliana
Subsystem of Arnold2014_fum2_Cntl_Loopless_Cyclic (HAHerrmann/FluxSamplingCol0Fum2), a genome-scale metabolic model of Arabidopsis thaliana. It holds 3 reactions.

reaction | equation | compartment | EC | gene rule | PMID
NGAM_c: Maintenance | ATP + H2O, water => ADP + Orthophosphate + H+, proton | cytosol | - | - | - Closed in the default model.
NGAM_h: Maintenance | ATP + H2O, water => ADP + Orthophosphate + H+, proton | chloroplast | - | - | - Closed in the default model.
NGAM_m: Maintenance | ATP + H2O, water => H+, proton + Orthophosphate + ADP | mitochondrion | - | - | - Closed in the default model.